Cardiolipin Biosynthesis CL(a-13:0/i-20:0/i-13:0/i-15:0)[rac] (SMP0476718)

Organism: Homo sapiens
Category: Metabolite Pathway / Metabolic

Summary:
Cardiolipin (CL) is an important component of the inner mitochondrial membrane where it constitutes about 20% of the total lipid composition. It is essential for the optimal function of numerous enzymes that are involved in mitochondrial energy metabolism (Wikipedia). Cardiolipin biosynthesis occurs mainly in the mitochondria, but there also exists an alternative synthesis route for CDP-diacylglycerol that takes place in the endoplasmic reticulum. This second route may supplement this pathway. All membrane-localized enzymes are coloured dark green in the image. First, dihydroxyacetone phosphate (or glycerone phosphate) from glycolysis is used by the cytosolic enzyme glycerol-3-phosphate dehydrogenase [NAD(+)] to synthesize sn-glycerol 3-phosphate. Second, the mitochondrial outer membrane enzyme glycerol-3-phosphate acyltransferase esterifies an acyl-group to the sn-1 position of sn-glycerol 3-phosphate to form 1-acyl-sn-glycerol 3-phosphate (lysophosphatidic acid or LPA). Third, the enzyme 1-acyl-sn-glycerol-3-phosphate acyltransferase converts LPA into phosphatidic acid (PA or 1,2-diacyl-sn-glycerol 3-phosphate) by esterifying an acyl-group to the sn-2 position of the glycerol backbone. PA is then transferred to the inner mitochondrial membrane to continue cardiolipin synthesis. Fourth, magnesium-dependent phosphatidate cytidylyltransferase catalyzes the conversion of PA into CDP-diacylglycerol. Fifth, CDP-diacylglycerol--glycerol-3-phosphate 3-phosphatidyltransferase synthesizes phosphatidylglycerophosphate (PGP). Sixth, phosphatidylglycerophosphatase and protein-tyrosine phosphatase dephosphorylates PGP to form phosphatidylglycerol (PG). Last, cardiolipin synthase catalyzes the synthesis of cardiolipin by transferring a phosphatidyl group from a second CDP-diacylglycerol to PG. It requires a divalent metal cation cofactor.

Reactions among these elements:
1. Dihydroxyacetone phosphate + NADH => Glycerol 3-phosphate + NAD; catalysed by Glycerol-3-phosphate dehydrogenase [NAD(+)], cytoplasmic (GPD1)
2. Anteisotridecanoyl-CoA + Glycerol 3-phosphate => Coenzyme A + LysoPA(a-13:0/0:0); catalysed by Glycerol-3-phosphate acyltransferase (GPAM)
3. LysoPA(a-13:0/0:0) + Isoeicosanoyl-CoA => PA(a-13:0/i-20:0) + Coenzyme A; catalysed by 1-Acyl-sn-glycerol-3-phosphate acyltransferase epsilon (AGPAT5)
4. Cytidine triphosphate + PA(a-13:0/i-20:0) => Pyrophosphate + CDP-DG(a-13:0/i-20:0); catalysed by Phosphatidate cytidylyltransferase 2 (CDS2)
5. CDP-DG(a-13:0/i-20:0) + Glycerol 3-phosphate => PGP(a-13:0/i-20:0) + Cytidine monophosphate; catalysed by CDP-diacylglycerol--glycerol-3-phosphate 3-phosphatidyltransferase, mitochondrial (PGS1)

Proteins:
Glycerol-3-phosphate dehydrogenase [NAD(+)], cytoplasmic (GPD1, P21695); 1-Acyl-sn-glycerol-3-phosphate acyltransferase epsilon (AGPAT5, Q9NUQ2); Phosphatidate cytidylyltransferase 2 (CDS2, O95674); CDP-diacylglycerol--glycerol-3-phosphate 3-phosphatidyltransferase, mitochondrial (PGS1, Q32NB8); Phosphatidylglycerophosphatase and protein-tyrosine phosphatase 1 (PTPMT1, Q8WUK0); Cardiolipin synthase (CRLS1, Q9UJA2); Glycerol-3-phosphate acyltransferase

Genes in the diagram:
GPAM

Metabolites:
Anteisotridecanoyl-CoA; CDP-DG(a-13:0/i-20:0); CDP-DG(i-13:0/i-15:0); Coenzyme A; Cytidine monophosphate; Cytidine triphosphate; Dihydroxyacetone phosphate; Glycerol 3-phosphate; Hydrogen Ion; Isoeicosanoyl-CoA; LysoPA(a-13:0/0:0); NAD; NADH; PA(a-13:0/i-20:0); PG(16:0/16:0); PGP(a-13:0/i-20:0); Phosphate; Pyrophosphate; Water

References:
PMID 16678169, PMID 21173190, PMID 22409430, PMID 16460752, PMID 24549054, PMID 7772607, PMID 14702039, PMID 17974005